One subsystem of AGORA 1.03 Bacteroides finegoldii DSM 17565, a genome-scale metabolic model of Bacteroides finegoldii DSM 17565: 4 reactions and 2 genes.

1. Myo-inositol-1-phosphate isomerase
   1D-myo-inositol 1-phosphate(2-) <=> D-Glucose 6-phosphate  (cytosol)
   Genes: 483215.6.peg.465

2. Myo-Inositol 1-Phosphatase, EC 3.1.3.25
   H2O + 1D-myo-inositol 1-phosphate(2-) => myo-inositol + phosphate  (cytosol)
   Genes: 483215.6.peg.152

3. Myo-Inositol 3-Phosphatase, EC 3.1.3.25
   H2O + 1D-myo-inositol 3-phosphate(2-) => myo-inositol + phosphate  (cytosol)
   Genes: 483215.6.peg.152

4. Myo-Inositol 4-Phosphatase, EC 3.1.3.25
   H2O + 1D-myo-inositol 4-phosphate(2-) => myo-inositol + phosphate  (cytosol)
   Genes: 483215.6.peg.152

Subsystem: Inositol phosphate metabolism